Pathway: Valine, leucine and isoleucine degradation - Brevundimonas sp. DS20
KEGG pathway brd00280
Organism: Brevundimonas sp. DS20 (Prokaryotes > Bacteria > Alphaproteobacteria > Brevundimonas)
Projected from a reference pathway through KEGG orthologs, so not all of it need apply to this organism.
Class: Metabolism > Amino acid metabolism

Leucine degradation, leucine => acetoacetate + acetyl-CoA (module M00036, complete in this genome)
1. L-Leucine <=> 4-Methyl-2-oxopentanoate. L-Leucine + 2-Oxoglutarate <=> 4-Methyl-2-oxopentanoate + L-Glutamate (R01090, EC 2.6.1.42). Catalysed by branched-chain amino acid aminotransferase: JL11_15885.
2. 4-Methyl-2-oxopentanoate + Enzyme N6-(lipoyl)lysine => [Dihydrolipoyllysine-residue (2-methylpropanoyl)transferase] S-(3-methylbutanoyl)dihydrolipoyllysine. 4-Methyl-2-oxopentanoate + Thiamin diphosphate <=> 3-Methyl-1-hydroxybutyl-ThPP + CO2 (R07601, EC 1.2.4.4). Catalysed by 2-oxoisovalerate dehydrogenase E1 component subunit alpha: JL11_03590; 2-oxoisovalerate dehydrogenase E1 component subunit beta: JL11_03595. Then: 3-Methyl-1-hydroxybutyl-ThPP + Enzyme N6-(lipoyl)lysine <=> [Dihydrolipoyllysine-residue (2-methylpropanoyl)transferase] S-(3-methylbutanoyl)dihydrolipoyllysine + Thiamin diphosphate (R07602, EC 1.2.4.4). Catalysed by 2-oxoisovalerate dehydrogenase E1 component subunit alpha: JL11_03590; 2-oxoisovalerate dehydrogenase E1 component subunit beta: JL11_03595.
3. [Dihydrolipoyllysine-residue (2-methylpropanoyl)transferase] S-(3-methylbutanoyl)dihydrolipoyllysine => 3-Methylbutanoyl-CoA + Enzyme N6-(dihydrolipoyl)lysine. 3-Methylbutanoyl-CoA + Enzyme N6-(dihydrolipoyl)lysine <=> CoA + [Dihydrolipoyllysine-residue (2-methylpropanoyl)transferase] S-(3-methylbutanoyl)dihydrolipoyllysine (R04097, EC 2.3.1.168). Catalysed by 2-oxoisovalerate dehydrogenase E2 component (dihydrolipoyl transacylase): JL11_03600.
4. Enzyme N6-(dihydrolipoyl)lysine => Enzyme N6-(lipoyl)lysine. Enzyme N6-(dihydrolipoyl)lysine + NAD+ <=> Enzyme N6-(lipoyl)lysine + NADH + H+ (R07618, EC 1.8.1.4). Catalysed by dihydrolipoyl dehydrogenase: JL11_03025, JL11_03605, JL11_10760, JL11_12155.
5. From the product of step 3: 3-Methylbutanoyl-CoA => 3-Methylcrotonyl-CoA. 3-Methylbutanoyl-CoA + FAD <=> 3-Methylcrotonyl-CoA + FADH2 (R04095, EC 1.3.8.4, 1.3.8.7). Catalysed by acyl-CoA dehydrogenase: JL11_09835; isovaleryl-CoA dehydrogenase: JL11_13285.
6. 3-Methylcrotonyl-CoA => 3-Methylglutaconyl-CoA. ATP + 3-Methylcrotonyl-CoA + HCO3- <=> ADP + Orthophosphate + 3-Methylglutaconyl-CoA (R04138, EC 6.4.1.4). Catalysed by 3-methylcrotonyl-CoA carboxylase alpha subunit: JL11_14055; 3-methylcrotonyl-CoA carboxylase beta subunit: JL11_12935.
7. 3-Methylglutaconyl-CoA <=> (S)-3-Hydroxy-3-methylglutaryl-CoA. (S)-3-Hydroxy-3-methylglutaryl-CoA <=> 3-Methylglutaconyl-CoA + H2O (R02085, EC 4.2.1.18). Catalysed by methylglutaconyl-CoA hydratase: JL11_12925.
8. (S)-3-Hydroxy-3-methylglutaryl-CoA => Acetoacetate. (S)-3-Hydroxy-3-methylglutaryl-CoA <=> Acetyl-CoA + Acetoacetate (R01360, EC 4.1.3.4). Catalysed by hydroxymethylglutaryl-CoA lyase: JL11_03155.

Propanoyl-CoA metabolism, propanoyl-CoA => succinyl-CoA (module M00741, complete in this genome)
1. Propanoyl-CoA => (S)-Methylmalonyl-CoA. ATP + Propanoyl-CoA + HCO3- <=> ADP + Orthophosphate + (S)-Methylmalonyl-CoA (R01859, EC 6.4.1.3). Catalysed by propionyl-CoA carboxylase alpha subunit: JL11_07150; propionyl-CoA carboxylase beta subunit: JL11_07145.
2. (S)-Methylmalonyl-CoA <=> (R)-Methylmalonyl-CoA. (R)-Methylmalonyl-CoA <=> (S)-Methylmalonyl-CoA (R02765, EC 5.1.99.1). Catalysed by methylmalonyl-CoA/ethylmalonyl-CoA epimerase: JL11_07165.
3. (R)-Methylmalonyl-CoA <=> Succinyl-CoA (R00833, EC 5.4.99.2). Catalysed by methylmalonyl-CoA mutase: JL11_07155, JL11_07160.

Further reactions
  3-Methyl-2-oxobutanoic acid + Thiamin diphosphate => 2-Methyl-1-hydroxypropyl-ThPP. 3-Methyl-2-oxobutanoic acid + Thiamin diphosphate <=> 2-Methyl-1-hydroxypropyl-ThPP + CO2 (R07599, EC 1.2.4.4). Catalysed by 2-oxoisovalerate dehydrogenase E1 component subunit alpha: JL11_03590; 2-oxoisovalerate dehydrogenase E1 component subunit beta: JL11_03595.
  2-Methyl-1-hydroxypropyl-ThPP + Enzyme N6-(lipoyl)lysine <=> [Dihydrolipoyllysine-residue (2-methylpropanoyl)transferase] S-(2-methylpropanoyl)dihydrolipoyllysine + Thiamin diphosphate (R07600, EC 1.2.4.4). Catalysed by 2-oxoisovalerate dehydrogenase E1 component subunit alpha: JL11_03590; 2-oxoisovalerate dehydrogenase E1 component subunit beta: JL11_03595.
  (S)-3-Methyl-2-oxopentanoic acid + Thiamin diphosphate => 2-Methyl-1-hydroxybutyl-ThPP. (S)-3-Methyl-2-oxopentanoic acid + Thiamin diphosphate <=> 2-Methyl-1-hydroxybutyl-ThPP + CO2 (R07603, EC 1.2.4.4). Catalysed by 2-oxoisovalerate dehydrogenase E1 component subunit alpha: JL11_03590; 2-oxoisovalerate dehydrogenase E1 component subunit beta: JL11_03595.
  Enzyme N6-(lipoyl)lysine + 2-Methyl-1-hydroxybutyl-ThPP => [Dihydrolipoyllysine-residue (2-methylpropanoyl)transferase] S-(2-methylbutanoyl)dihydrolipoyllysine + Thiamin diphosphate. 2-Methyl-1-hydroxybutyl-ThPP + Enzyme N6-(lipoyl)lysine <=> [Dihydrolipoyllysine-residue (2-methylpropanoyl)transferase] S-(2-methylbutanoyl)dihydrolipoyllysine + Thiamin diphosphate (R07604, EC 1.2.4.4). Catalysed by 2-oxoisovalerate dehydrogenase E1 component subunit alpha: JL11_03590; 2-oxoisovalerate dehydrogenase E1 component subunit beta: JL11_03595.
  [Dihydrolipoyllysine-residue (2-methylpropanoyl)transferase] S-(2-methylbutanoyl)dihydrolipoyllysine => (S)-2-Methylbutanoyl-CoA + Enzyme N6-(dihydrolipoyl)lysine. (S)-2-Methylbutanoyl-CoA + Enzyme N6-(dihydrolipoyl)lysine <=> CoA + [Dihydrolipoyllysine-residue (2-methylpropanoyl)transferase] S-(2-methylbutanoyl)dihydrolipoyllysine (R03174, EC 2.3.1.168). Catalysed by 2-oxoisovalerate dehydrogenase E2 component (dihydrolipoyl transacylase): JL11_03600.
  (S)-2-Methylbutanoyl-CoA => 2-Methylbut-2-enoyl-CoA. (S)-2-Methylbutanoyl-CoA + Acceptor <=> 2-Methylbut-2-enoyl-CoA + Reduced acceptor (R03172, EC 1.3.8.7). Catalysed by acyl-CoA dehydrogenase: JL11_09835.
  2-Methylbut-2-enoyl-CoA => (2S,3S)-3-Hydroxy-2-methylbutanoyl-CoA. (2S,3S)-3-Hydroxy-2-methylbutanoyl-CoA <=> 2-Methylbut-2-enoyl-CoA + H2O (R04204, EC 4.2.1.17). Catalysed by 3-hydroxyacyl-CoA dehydrogenase / enoyl-CoA hydratase / 3-hydroxybutyryl-CoA epimerase: JL11_01280.
  (2S,3S)-3-Hydroxy-2-methylbutanoyl-CoA <=> 2-Methylacetoacetyl-CoA. (2S,3S)-3-Hydroxy-2-methylbutanoyl-CoA + NAD+ <=> 2-Methylacetoacetyl-CoA + NADH + H+ (R04203, EC 1.1.1.35). Catalysed by 3-hydroxyacyl-CoA dehydrogenase / enoyl-CoA hydratase / 3-hydroxybutyryl-CoA epimerase: JL11_01280.
  2-Methylacetoacetyl-CoA => Propanoyl-CoA + Acetyl-CoA. Propanoyl-CoA + Acetyl-CoA <=> CoA + 2-Methylacetoacetyl-CoA (R00927, EC 2.3.1.16). Catalysed by acetyl-CoA acyltransferase: JL11_01410.
  Acetyl-CoA <=> Acetoacetyl-CoA. 2 Acetyl-CoA <=> CoA + Acetoacetyl-CoA (R00238, EC 2.3.1.16, 2.3.1.9). Catalysed by acetyl-CoA C-acetyltransferase: JL11_00550, JL11_01275, JL11_03180; acetyl-CoA acyltransferase: JL11_01410.
  [Dihydrolipoyllysine-residue (2-methylpropanoyl)transferase] S-(2-methylpropanoyl)dihydrolipoyllysine => 2-Methylpropanoyl-CoA + Enzyme N6-(dihydrolipoyl)lysine. 2-Methylpropanoyl-CoA + Enzyme N6-(dihydrolipoyl)lysine <=> CoA + [Dihydrolipoyllysine-residue (2-methylpropanoyl)transferase] S-(2-methylpropanoyl)dihydrolipoyllysine (R02662, EC 2.3.1.168). Catalysed by 2-oxoisovalerate dehydrogenase E2 component (dihydrolipoyl transacylase): JL11_03600.
  2-Methylpropanoyl-CoA => 2-Methylprop-2-enoyl-CoA. 2-Methylpropanoyl-CoA + Acceptor <=> 2-Methylprop-2-enoyl-CoA + Reduced acceptor (R02661, EC 1.3.8.7). Catalysed by acyl-CoA dehydrogenase: JL11_09835.
  2-Methylprop-2-enoyl-CoA => (S)-3-Hydroxyisobutyryl-CoA. 2-Methylprop-2-enoyl-CoA + H2O <=> (S)-3-Hydroxyisobutyryl-CoA (R04224, EC 4.2.1.17). Catalysed by 3-hydroxyacyl-CoA dehydrogenase / enoyl-CoA hydratase / 3-hydroxybutyryl-CoA epimerase: JL11_01280.
  (S)-3-Hydroxyisobutyrate <=> (S)-Methylmalonate semialdehyde. (S)-3-Hydroxyisobutyrate + NAD+ <=> (S)-Methylmalonate semialdehyde + NADH + H+ (R05066, EC 1.1.1.31). Catalysed by 3-hydroxyisobutyrate dehydrogenase: JL11_05730.
  3-Methylcrotonyl-CoA <=> 3-Hydroxyisovaleryl-CoA. 3-Hydroxyisovaleryl-CoA <=> 3-Methylcrotonyl-CoA + H2O (R04137, EC 4.2.1.17). Catalysed by 3-hydroxyacyl-CoA dehydrogenase / enoyl-CoA hydratase / 3-hydroxybutyryl-CoA epimerase: JL11_01280.
  Acetoacetate <=> Acetoacetyl-CoA. Succinyl-CoA + Acetoacetate <=> Succinate + Acetoacetyl-CoA (R00410, EC 2.8.3.5). Catalysed by 3-oxoacid CoA-transferase subunit A: JL11_08160; 3-oxoacid CoA-transferase subunit B: JL11_08155.
  L-Valine <=> 3-Methyl-2-oxobutanoic acid. L-Valine + 2-Oxoglutarate <=> 3-Methyl-2-oxobutanoic acid + L-Glutamate (R01214, EC 2.6.1.42). Catalysed by branched-chain amino acid aminotransferase: JL11_15885.
  2-Methyl-3-oxopropanoate => Propanoyl-CoA. 2-Methyl-3-oxopropanoate + CoA + NAD+ <=> Propanoyl-CoA + CO2 + NADH + H+ (R00922, EC 1.2.1.27). Catalysed by malonate-semialdehyde dehydrogenase (acetylating) / methylmalonate-semialdehyde dehydrogenase: JL11_05705.
  L-Isoleucine <=> (S)-3-Methyl-2-oxopentanoic acid. L-Isoleucine + 2-Oxoglutarate <=> (S)-3-Methyl-2-oxopentanoic acid + L-Glutamate (R02199, EC 2.6.1.42). Catalysed by branched-chain amino acid aminotransferase: JL11_15885.

Modules complete in this genome
  Leucine degradation, leucine => acetoacetate + acetyl-CoA (M00036)
  Propanoyl-CoA metabolism, propanoyl-CoA => succinyl-CoA (M00741)
